Vitamin B6 metabolism in Gardnerella vaginalis
Subsystem of 2702.465 (emmamglass/bacterialvaginosis_interactions), a genome-scale metabolic model of Gardnerella vaginalis. It holds 3 reactions and 2 genes.
The model file names no subsystems; reactions are grouped by the subsystem or pathway that their identifiers have in BiGG, VMH, KEGG or MetaCyc, so a group may be only a fragment of its pathway.
The model names genes by KEGG entries, such as gva:HMPREF0424_0214. These are probably homologs, not this organism's own genes.

1. PYRIDOXINE-4-DEHYDROGENASE-RXN (rxn38275_c), EC 1.1.1.65
   Pyridoxol + NADP ⇌ Pyridoxal + NADPH + H+  (cytosol)
   Genes: gva:HMPREF0424_0214

2. ATP:pyridoxal 5'-phosphotransferase (rxn00124_c), EC 2.7.1.35
   ATP + Pyridoxal ⇌ ADP + Pyridoxal phosphate + H+  (cytosol)

3. O-Phospho-4-hydroxy-L-threonine phospho-lyase (adding water) (rxn03446_c), EC 4.2.3.1
   4-(Phosphonooxy)-threonine + H2O → 4-Hydroxy-L-threonine + Phosphate  (cytosol)
   Genes: gva:HMPREF0424_1019

Genes: gva:HMPREF0424_0214, gva:HMPREF0424_1019